Histidine metabolism in an organism or community that the file does not name
Subsystem of lane122s000601_bin.1.o (franciscozorrilla/soil_auxo), a genome-scale metabolic model of an organism or community that the file does not name. It holds 13 reactions and 9 genes.
The model file names no subsystems; reactions are grouped by the subsystem or pathway that their identifiers have in BiGG, VMH, KEGG or MetaCyc, so a group may be only a fragment of its pathway.

- ATP + Alpha-D-Ribose 5-phosphate <-> AMP + H+ + 5-Phospho-alpha-D-ribose 1-diphosphate in the cytosol. Phosphoribosylpyrophosphate synthetase (EC 2.7.6.1), encoded by k141_143006_flag_1_multi_4_0000_len_2150_3 or k141_372121_flag_1_multi_4_0000_len_2801_2.
- ATP + 5-Phospho-alpha-D-ribose 1-diphosphate -> Diphosphate + 1-(5-Phosphoribosyl)-ATP in the cytosol. ATP phosphoribosyltransferase (EC 2.4.2.17), encoded by k141_660413_flag_1_multi_4_0000_len_2296_1.
- H2O + 1-(5-Phosphoribosyl)-ATP -> H+ + Diphosphate + 1-(5-Phosphoribosyl)-AMP in the cytosol. Phosphoribosyl-ATP pyrophosphatase (EC 3.6.1.31), no gene assigned.
- H2O + 1-(5-Phosphoribosyl)-AMP -> 1-(5-Phosphoribosyl)-5-[(5-phosphoribosylamino)methylideneamino]imidazole-4-carboxamide in the cytosol. Phosphoribosyl-AMP cyclohydrolase (EC 3.5.4.19), no gene assigned.
- 1-(5-Phosphoribosyl)-5-[(5-phosphoribosylamino)methylideneamino]imidazole-4-carboxamide <-> 5-[(5-phospho-1-deoxyribulos-1-ylamino)methylideneamino]-1-(5-phosphoribosyl)imidazole-4-carboxamide in the cytosol. 1-(5-phosphoribosyl)-5-[(5-phosphoribosylamino)methylideneamino)imidazole-4-carboxamide isomerase (EC 5.3.1.16), no gene assigned.
- L-Glutamine + 5-[(5-phospho-1-deoxyribulos-1-ylamino)methylideneamino]-1-(5-phosphoribosyl)imidazole-4-carboxamide -> 5-Amino-1-(5-Phospho-D-ribosyl)imidazole-4-carboxamide + D-erythro-1-(Imidazol-4-yl)glycerol 3-phosphate + L-Glutamate + H+ in the cytosol. Imidazole-glycerol-3-phosphate synthase (EC 2.4.2.-, 4.1.3.-), no gene assigned.
- D-erythro-1-(Imidazol-4-yl)glycerol 3-phosphate -> H2O + 3-(Imidazol-4-yl)-2-oxopropyl phosphate in the cytosol. Imidazoleglycerol-phosphate dehydratase (EC 4.2.1.19), encoded by k141_100271_flag_1_multi_3_0000_len_2814_3.
- L-Glutamate + 3-(Imidazol-4-yl)-2-oxopropyl phosphate -> 2-Oxoglutarate + L-Histidinol phosphate in the cytosol. Histidinol-phosphate transaminase (EC 2.6.1.9), encoded by k141_523317_flag_1_multi_3_0000_len_3298_4.
- H2O + L-Histidinol phosphate -> L-Histidinol + Phosphate in the cytosol. Histidinol-phosphatase (EC 3.1.3.15), encoded by k141_185054_flag_1_multi_3_0000_len_1547_2 or k141_657067_flag_1_multi_3_0000_len_1562_1.
- H2O + L-Histidinol + 2 NAD+ -> 3 H+ + L-Histidine + 2 NADH in the cytosol. Histidinol dehydrogenase (EC 1.1.1.23), encoded by k141_555959_flag_1_multi_3_0000_len_2814_2.
- L-Histidine -> Ammonium + Urocanate in the cytosol. Histidase r (EC 4.3.1.3), encoded by k141_300649_flag_1_multi_4_0000_len_2730_1.
- H2O + Urocanate -> 4-Imidazolone-5-propanoate in the cytosol. Urocanase (EC 4.2.1.49), no gene assigned.
- 4-Imidazolone-5-propanoate + H2O -> N-Formimidoyl-L-glutamate in the cytosol. Imidazolonepropionase (EC 3.5.2.7), no gene assigned.

Genes: k141_660413_flag_1_multi_4_0000_len_2296_1, k141_300649_flag_1_multi_4_0000_len_2730_1, k141_555959_flag_1_multi_3_0000_len_2814_2, k141_185054_flag_1_multi_3_0000_len_1547_2, k141_657067_flag_1_multi_3_0000_len_1562_1, k141_523317_flag_1_multi_3_0000_len_3298_4, k141_100271_flag_1_multi_3_0000_len_2814_3, k141_143006_flag_1_multi_4_0000_len_2150_3, k141_372121_flag_1_multi_4_0000_len_2801_2